Transport  Endoplasmic Reticular in Saccharomyces cerevisiae S288C
Subsystem of iMM904 (areias03/tmCOM), a genome-scale metabolic model of Saccharomyces cerevisiae S288C. It holds 16 reactions.

reaction | equation | compartment | EC | gene rule | PMID
CER1_24ter: ceramide 1 C24 endoplasmic reticular transport | Ceramide 1 Sphinganinen C240 [cytosol] <-> Ceramide 1 Sphinganinen C240 [endoplasmic_Reticulum] | several | - | - | -
G6Pter: glucose 6 phosphate endoplasmic reticular transport via diffusion | D Glucose 6 phosphate [cytosol] <-> D Glucose 6 phosphate [endoplasmic_Reticulum] | several | - | - | -
SPH1Pter: sphinganine 1 phosphate endoplasmic reticular transport | Sphinganine 1 phosphate [cytosol] -> Sphinganine 1 phosphate [endoplasmic_Reticulum] | several | - | - | -
O2ter: O2 transport endoplasmic reticulum | O2 [cytosol] <-> O2 [endoplasmic_Reticulum] | several | - | - | -
CER2_26ter: ceramide 2 C26 endoplasmic reticular transport | Ceramide 2 Phytosphingosinen C260 [cytosol] <-> Ceramide 2 Phytosphingosinen C260 [endoplasmic_Reticulum] | several | - | - | -
SQ23EPXter: Squalene 2 3 epoxide endoplamic reticular transport | S Squalene 2 3 epoxide [endoplasmic_Reticulum] <-> S Squalene 2 3 epoxide [cytosol] | several | - | - | -
ERGSTter: ergosterol endoplasmic reticular transport | Ergosterol [endoplasmic_Reticulum] <-> Ergosterol [cytosol] | several | - | - | -
PSPH1Pter: phytosphinganine 1 phosphate endoplasmic reticular transport | Phytosphingosine 1 phosphate [cytosol] -> Phytosphingosine 1 phosphate [endoplasmic_Reticulum] | several | - | - | -
MANNANter: mannan endoplasmic reticulum transport via diffusion | Mannan [cytosol] <-> Mannan [endoplasmic_Reticulum] | several | - | - | -
6PGLter: 6 phospho D glucono 1 5 lactone endoplasmic reticular transport via diffusion | 6 phospho D glucono 1 5 lactone [cytosol] <-> 6 phospho D glucono 1 5 lactone [endoplasmic_Reticulum] | several | - | - | -
CER1_26ter: ceramide 1 C26 endoplasmic reticular transport | Ceramide 1 Sphinganinen C260 [cytosol] <-> Ceramide 1 Sphinganinen C260 [endoplasmic_Reticulum] | several | - | - | -
CER2_24ter: ceramide 2 C24 endoplasmic reticular transport | Ceramide 2 Phytosphingosinen C240 [cytosol] <-> Ceramide 2 Phytosphingosinen C240 [endoplasmic_Reticulum] | several | - | - | -
DOLPt2er: dolichol phosphate endoplasmic reticular transport via proton symport | H [cytosol] + Dolichol phosphate [cytosol] <-> H [endoplasmic_Reticulum] + Dolichol phosphate [endoplasmic_Reticulum] | several | - | - | -
ERGTETROLter: Ergosta 5 6 22 24 28 tetraen 3beta ol endoplamic reticular transport | Ergosta 5 7 22 24 28 tetraen 3beta ol [cytosol] <-> Ergosta 5 7 22 24 28 tetraen 3beta ol [endoplasmic_Reticulum] | several | - | - | -
H2Oter: H2O endoplasmic reticulum transport | H2O [cytosol] <-> H2O [endoplasmic_Reticulum] | several | - | - | -
SQLter: squalene endoplamic reticular transport | Squalene [cytosol] <-> Squalene [endoplasmic_Reticulum] | several | - | - | -